SRR9206235.asm1 (Gibbons-Lab/2021_microbiome_course_data): Pentose phosphate pathway
Organism: an organism or community that the file does not name
15 reactions and 18 genes.
The model file names no subsystems; reactions are grouped by the subsystem or pathway that their identifiers have in BiGG, VMH, KEGG or MetaCyc, so a group may be only a fragment of its pathway.

1. Glucose 6-phosphate dehydrogenase, EC 1.1.1.363, 1.1.1.49
   D-Glucose 6-phosphate + Nicotinamide adenine dinucleotide phosphate <=> 6-phospho-D-glucono-1,5-lactone + H+ + Nicotinamide adenine dinucleotide phosphate - reduced  (cytosol)
   Genes: k141_60_105
   Rhea 15841, 15842; KEGG R00835; MetaNetX MNXR99907

2. 6-phosphogluconolactonase, EC 3.1.1.31
   6-phospho-D-glucono-1,5-lactone + H2O => 6-Phospho-D-gluconate + H+  (cytosol)
   Genes: k141_60_105 or k141_60_106 or k141_88_267 or k141_88_73
   Rhea 12556, 12557; KEGG R02035; MetaNetX MNXR102539

3. 6-phosphogluconate dehydratase, EC 4.2.1.12
   6-Phospho-D-gluconate => 2-Dehydro-3-deoxy-D-gluconate 6-phosphate + H2O  (cytosol)
   Genes: k141_84_311
   Rhea 17277, 17278; KEGG R02036; MetaNetX MNXR97898

4. 2-dehydro-3-deoxy-phosphogluconate aldolase, EC 4.1.2.14, 4.1.2.55
   2-Dehydro-3-deoxy-D-gluconate 6-phosphate => Glyceraldehyde 3-phosphate + Pyruvate  (cytosol)
   Genes: k141_26_213
   Rhea 17089, 17090; KEGG R05605; MetaNetX MNXR97897

5. Transaldolase, EC 2.2.1.2
   Glyceraldehyde 3-phosphate + Sedoheptulose 7-phosphate <=> D-Erythrose 4-phosphate + D-Fructose 6-phosphate  (cytosol)
   Genes: k141_76_192
   Rhea 17053, 17054; KEGG R01827; MetaNetX MNXR104715

6. Sedoheptulose 1,7-bisphosphate D-glyceraldehyde-3-phosphate-lyase, EC 4.1.2.13
   Sedoheptulose 1,7-bisphosphate <=> Dihydroxyacetone phosphate + D-Erythrose 4-phosphate  (cytosol)
   Genes: k141_76_247
   Rhea 30167, 30168; KEGG R01829; MetaNetX MNXR99461

7. Transketolase, EC 2.2.1.1
   D-Erythrose 4-phosphate + D-Xylulose 5-phosphate <=> D-Fructose 6-phosphate + Glyceraldehyde 3-phosphate  (cytosol)
   Genes: k141_73_20
   Rhea 27626, 27627; KEGG R01830; MetaNetX MNXR104869

8. Transketolase, EC 2.2.1.1
   Alpha-D-Ribose 5-phosphate + D-Xylulose 5-phosphate <=> Glyceraldehyde 3-phosphate + Sedoheptulose 7-phosphate  (cytosol)
   Genes: k141_73_20
   MetaNetX MNXR104868

9. Phosphofructokinase (s7p), EC 2.7.1.11
   ATP + Sedoheptulose 7-phosphate => ADP + H+ + Sedoheptulose 1,7-bisphosphate  (cytosol)
   Genes: k141_17_20 or k141_84_297
   Rhea 31443, 31444; KEGG R01843; MetaNetX MNXR102510

10. Sedoheptulose-bisphosphatase, EC 3.1.3.11, 3.1.3.37
   H2O + Sedoheptulose 1,7-bisphosphate => Phosphate + Sedoheptulose 7-phosphate  (cytosol)
   Genes: k141_60_76
   Rhea 17461, 17462; KEGG R01845; MetaNetX MNXR104279

11. Phosphogluconate dehydrogenase, EC 1.1.1.351, 1.1.1.44
   6-Phospho-D-gluconate + Nicotinamide adenine dinucleotide phosphate => CO2 + Nicotinamide adenine dinucleotide phosphate - reduced + D-Ribulose 5-phosphate  (cytosol)
   Genes: k141_60_104
   Rhea 10116, 10117; KEGG R01528; MetaNetX MNXR100389

12. Ribulose 5-phosphate 3-epimerase, EC 5.1.3.1
   D-Ribulose 5-phosphate <=> D-Xylulose 5-phosphate  (cytosol)
   Genes: k141_44_37
   Rhea 13677, 13678; KEGG R01529; MetaNetX MNXR104083

13. Ribose-5-phosphate isomerase, EC 5.3.1.6
   Alpha-D-Ribose 5-phosphate <=> D-Ribulose 5-phosphate  (cytosol)
   Genes: k141_69_25 or k141_73_19 or k141_84_233
   MetaNetX MNXR104084

14. Glucose 6 phosphate isomerase, EC 5.1.3.15, 5.3.1.9
   D-Glucose 6-phosphate <=> Beta D glucose 6 phosphate  (cytosol)
   Genes: k141_84_359
   MetaNetX MNXR99909

15. Beta-D-Glucose-6-phosphate NADP+ 1-oxoreductase, EC 1.1.1.363, 1.1.1.49
   Beta D glucose 6 phosphate + Nicotinamide adenine dinucleotide phosphate => 6-phospho-D-glucono-1,5-lactone + H+ + Nicotinamide adenine dinucleotide phosphate - reduced  (cytosol)
   Genes: k141_60_105
   KEGG R02736; MetaNetX MNXR99903

Genes: k141_26_213, k141_84_311, k141_76_247, k141_60_105, k141_84_359, k141_60_104, k141_17_20, k141_84_297, k141_60_106, k141_88_267, k141_88_73, k141_44_37, k141_69_25, k141_73_19, k141_84_233, k141_60_76, k141_76_192, k141_73_20